Pathway: Carbon metabolism - Mycobacterium tuberculosis BT1
KEGG pathway mtut01200
Organism: Mycobacterium tuberculosis BT1 (Prokaryotes > Bacteria > Actinomycetota > Mycobacterium)
The steps and any description are KEGG's general ones. This genome's genes are matched to them by orthology.
Class: Pathway map

Pentose phosphate pathway (Pentose phosphate cycle) (module M00004, complete in this genome):
(1) beta-D-Glucose 6-phosphate => D-Glucono-1,5-lactone 6-phosphate. beta-D-Glucose 6-phosphate + NADP+ <=> D-Glucono-1,5-lactone 6-phosphate + NADPH + H+ (R02736, EC 1.1.1.363, 1.1.1.49). Catalysed by glucose-6-phosphate 1-dehydrogenase: zwf1 (HKBT1_1187), zwf2 (HKBT1_1539). Alternatively: beta-D-Glucose 6-phosphate + NAD+ <=> D-Glucono-1,5-lactone 6-phosphate + NADH + H+ (R10907, EC 1.1.1.363). Catalysed by glucose-6-phosphate 1-dehydrogenase: zwf1, zwf2.
(2) D-Glucono-1,5-lactone 6-phosphate => 6-Phospho-D-gluconate. D-Glucono-1,5-lactone 6-phosphate + H2O <=> 6-Phospho-D-gluconate (R02035, EC 3.1.1.31). Catalysed by 6-phosphogluconolactonase: devB (HKBT1_1537).
(3) 6-Phospho-D-gluconate => D-Ribulose 5-phosphate. 6-Phospho-D-gluconate + NADP+ <=> D-Ribulose 5-phosphate + CO2 + NADPH + H+ (R01528, EC 1.1.1.44). Catalysed by 6-phosphogluconate dehydrogenase: HKBT1_1188, gnd1 (HKBT1_1933). Alternatively: 6-Phospho-D-gluconate + NAD+ <=> D-Ribulose 5-phosphate + CO2 + NADH + H+ (R10221, EC 1.1.1.343). Catalysed by 6-phosphogluconate dehydrogenase: HKBT1_1188, gnd1.
(4) D-Ribulose 5-phosphate <=> D-Xylulose 5-phosphate (R01529, EC 5.1.3.1). Catalysed by ribulose-phosphate 3-epimerase: rpe (HKBT1_1498).
(5) From the product of step 3: D-Ribulose 5-phosphate <=> D-Ribose 5-phosphate. D-Ribose 5-phosphate <=> D-Ribulose 5-phosphate (R01056, EC 5.3.1.6). Catalysed by ribose 5-phosphate isomerase B: HKBT1_2603.
(6) D-Ribose 5-phosphate + D-Xylulose 5-phosphate <=> Sedoheptulose 7-phosphate + D-Glyceraldehyde 3-phosphate. Sedoheptulose 7-phosphate + D-Glyceraldehyde 3-phosphate <=> D-Ribose 5-phosphate + D-Xylulose 5-phosphate (R01641, EC 2.2.1.1). Catalysed by transketolase: tkt (HKBT1_1541).
(7) Sedoheptulose 7-phosphate + D-Glyceraldehyde 3-phosphate <=> D-Erythrose 4-phosphate + D-Fructose 6-phosphate (R08575, EC 2.2.1.2). Catalysed by transaldolase: tal (HKBT1_1540).
(8) D-Erythrose 4-phosphate + D-Xylulose 5-phosphate <=> D-Fructose 6-phosphate + D-Glyceraldehyde 3-phosphate. D-Fructose 6-phosphate + D-Glyceraldehyde 3-phosphate <=> D-Erythrose 4-phosphate + D-Xylulose 5-phosphate (R01067, EC 2.2.1.1). Catalysed by transketolase: tkt.
(9) D-Fructose 6-phosphate <=> alpha-D-Glucose 6-phosphate. alpha-D-Glucose 6-phosphate <=> D-Fructose 6-phosphate (R13199, EC 5.3.1.9). Catalysed by glucose-6-phosphate isomerase: pgi (HKBT1_0994).
(10) alpha-D-Glucose 6-phosphate <=> beta-D-Glucose 6-phosphate (R02739, EC 5.3.1.9). Catalysed by glucose-6-phosphate isomerase: pgi.

Glycolysis (Embden-Meyerhof pathway), glucose => pyruvate (module M00001, complete in this genome):
(1) alpha-D-Glucose => alpha-D-Glucose 6-phosphate. ATP + alpha-D-Glucose <=> ADP + alpha-D-Glucose 6-phosphate (R01786, EC 2.7.1.2). Catalysed by glucokinase: HKBT1_0682. Alternatively: Polyphosphate + alpha-D-Glucose <=> Polyphosphate + alpha-D-Glucose 6-phosphate (R02189, EC 2.7.1.63). Catalysed by polyphosphate glucokinase: ppgK (HKBT1_2845).
(2) alpha-D-Glucose 6-phosphate <=> D-Fructose 6-phosphate. Reaction R13199 (pgi), as in step 9 of module M00004.
(3) D-Fructose 6-phosphate => D-Fructose 1,6-bisphosphate. ATP + D-Fructose 6-phosphate <=> ADP + D-Fructose 1,6-bisphosphate (R00756, EC 2.7.1.11). Catalysed by 6-phosphofructokinase 2: pfkB (HKBT1_2143); ATP-dependent phosphofructokinase / diphosphate-dependent phosphofructokinase: pfkA (HKBT1_3162).
(4) D-Fructose 1,6-bisphosphate <=> Glycerone phosphate + D-Glyceraldehyde 3-phosphate (R01068, EC 4.1.2.13). Catalysed by fructose-bisphosphate aldolase, class II: fba (HKBT1_0379).
(5) Glycerone phosphate <=> D-Glyceraldehyde 3-phosphate. D-Glyceraldehyde 3-phosphate <=> Glycerone phosphate (R01015, EC 5.3.1.1). Catalysed by triosephosphate isomerase (TIM): tpiA (HKBT1_1527).
(6) D-Glyceraldehyde 3-phosphate <=> 3-Phospho-D-glyceroyl phosphate. D-Glyceraldehyde 3-phosphate + Orthophosphate + NAD+ <=> 3-Phospho-D-glyceroyl phosphate + NADH + H+ (R01061, EC 1.2.1.12). Catalysed by glyceraldehyde 3-phosphate dehydrogenase (phosphorylating): gap (HKBT1_1525).
(7) 3-Phospho-D-glyceroyl phosphate <=> 3-Phospho-D-glycerate. ATP + 3-Phospho-D-glycerate <=> ADP + 3-Phospho-D-glyceroyl phosphate (R01512, EC 2.7.2.3). Catalysed by phosphoglycerate kinase: pgk (HKBT1_1526).
(8) 3-Phospho-D-glycerate <=> 2-Phospho-D-glycerate. 2-Phospho-D-glycerate <=> 3-Phospho-D-glycerate (R01518, EC 5.4.2.11). Catalysed by 2,3-bisphosphoglycerate-dependent phosphoglycerate mutase: gpm1 (HKBT1_0509).
(9) 2-Phospho-D-glycerate <=> Phosphoenolpyruvate. 2-Phospho-D-glycerate <=> Phosphoenolpyruvate + H2O (R00658, EC 4.2.1.11). Catalysed by enolase 1/2/3: HKBT1_1075.
(10) Phosphoenolpyruvate => Pyruvate. ATP + Pyruvate <=> ADP + Phosphoenolpyruvate (R00200, EC 2.7.1.40). Catalysed by pyruvate kinase: pykA (HKBT1_1706).

Citrate cycle (TCA cycle, Krebs cycle) (module M00009, complete in this genome):
(1) Acetyl-CoA + Oxaloacetate <=> Citrate. Citrate + CoA <=> Acetyl-CoA + H2O + Oxaloacetate (R00351, EC 2.3.3.1, 2.3.3.5). Catalysed by citrate synthase: citA (HKBT1_0935), gltA2 (HKBT1_0942); 2-methylcitrate synthase: gltA1 (HKBT1_1198).
(2) Citrate => Isocitrate. Citrate <=> cis-Aconitate + H2O (R01325, EC 4.2.1.3). Catalysed by aconitate hydratase A / 2-methylisocitrate dehydratase: acn (HKBT1_1572). Then: Isocitrate <=> cis-Aconitate + H2O (R01900, EC 4.2.1.3). Catalysed by aconitate hydratase A / 2-methylisocitrate dehydratase: acn. Alternatively: Citrate <=> Isocitrate (R01324, EC 4.2.1.3). Catalysed by aconitate hydratase A / 2-methylisocitrate dehydratase: acn.
(3) Isocitrate => 2-Oxoglutarate. Isocitrate + NADP+ <=> Oxalosuccinate + NADPH + H+ (R01899, EC 1.1.1.42). Catalysed by isocitrate dehydrogenase: icd2 (HKBT1_0073), icd1 (HKBT1_3524). Then: Oxalosuccinate <=> 2-Oxoglutarate + CO2 (R00268, EC 1.1.1.42). Catalysed by isocitrate dehydrogenase: icd2, icd1. Alternatively: Isocitrate + NADP+ <=> 2-Oxoglutarate + CO2 + NADPH + H+ (R00267, EC 1.1.1.42). Catalysed by isocitrate dehydrogenase: icd2, icd1.
(4) 2-Oxoglutarate + Enzyme N6-(lipoyl)lysine => [Dihydrolipoyllysine-residue succinyltransferase] S-succinyldihydrolipoyllysine. 2-Oxoglutarate + Thiamin diphosphate <=> 3-Carboxy-1-hydroxypropyl-ThPP + CO2 (R00621, EC 1.2.4.2). Catalysed by multifunctional 2-oxoglutarate metabolism enzyme: kgd (HKBT1_1326). Then: 3-Carboxy-1-hydroxypropyl-ThPP + Enzyme N6-(lipoyl)lysine <=> [Dihydrolipoyllysine-residue succinyltransferase] S-succinyldihydrolipoyllysine + Thiamin diphosphate (R03316, EC 1.2.4.2). Catalysed by multifunctional 2-oxoglutarate metabolism enzyme: kgd. Alternatively: 2-Oxoglutarate + Enzyme N6-(lipoyl)lysine <=> [Dihydrolipoyllysine-residue succinyltransferase] S-succinyldihydrolipoyllysine + CO2 (R01700, EC 1.2.4.2). Catalysed by multifunctional 2-oxoglutarate metabolism enzyme: kgd.
(5) [Dihydrolipoyllysine-residue succinyltransferase] S-succinyldihydrolipoyllysine => Succinyl-CoA + Enzyme N6-(dihydrolipoyl)lysine. Succinyl-CoA + Enzyme N6-(dihydrolipoyl)lysine <=> CoA + [Dihydrolipoyllysine-residue succinyltransferase] S-succinyldihydrolipoyllysine (R02570, EC 2.3.1.61). Catalysed by multifunctional 2-oxoglutarate metabolism enzyme: kgd.
(6) Enzyme N6-(dihydrolipoyl)lysine => Enzyme N6-(lipoyl)lysine. Enzyme N6-(dihydrolipoyl)lysine + NAD+ <=> Enzyme N6-(lipoyl)lysine + NADH + H+ (R07618, EC 1.8.1.4). Catalysed by dihydrolipoyl dehydrogenase: lpd (HKBT1_0480).
* Alternative to steps 4-5: 2-Oxoglutarate <=> Succinyl-CoA. 2 Reduced ferredoxin + Succinyl-CoA + CO2 + 2 H+ <=> 2 Oxidized ferredoxin + 2-Oxoglutarate + CoA (R01197, EC 1.2.7.11, 1.2.7.3). Catalysed by 2-oxoglutarate/2-oxoacid ferredoxin oxidoreductase subunit alpha: HKBT1_2593; 2-oxoglutarate/2-oxoacid ferredoxin oxidoreductase subunit beta: HKBT1_2592.
(7) Succinyl-CoA <=> Succinate. ATP + Succinate + CoA <=> ADP + Orthophosphate + Succinyl-CoA (R00405, EC 6.2.1.5). Catalysed by succinyl-CoA synthetase alpha subunit: sucD (HKBT1_1002); succinyl-CoA synthetase beta subunit: sucC (HKBT1_1001).
(8) Succinate <=> Fumarate. Quinone + Succinate <=> Hydroquinone + Fumarate (R02164, EC 1.3.5.1). Catalysed by succinate dehydrogenase flavoprotein subunit: HKBT1_0265, sdhA (HKBT1_3498); succinate dehydrogenase iron-sulfur subunit: HKBT1_0264, sdhB (HKBT1_3499); succinate dehydrogenase cytochrome b subunit: sdhC (HKBT1_3496); succinate dehydrogenase membrane anchor subunit: sdhD (HKBT1_3497); succinate dehydrogenase flavoprotein subunit: frdA (HKBT1_1655); succinate dehydrogenase iron-sulfur subunit: frdB (HKBT1_1656); succinate dehydrogenase subunit C: frdC (HKBT1_1657); succinate dehydrogenase subunit D: frdD (HKBT1_1658).
(9) Fumarate <=> (S)-Malate. (S)-Malate <=> Fumarate + H2O (R01082, EC 4.2.1.2). Catalysed by fumarate hydratase, class II: fumC (HKBT1_1163).
(10) (S)-Malate => Oxaloacetate. (S)-Malate + NAD+ <=> Oxaloacetate + NADH + H+ (R00342, EC 1.1.1.37). Catalysed by malate dehydrogenase: mdh (HKBT1_1318). Alternatively: (S)-Malate + Quinone <=> Oxaloacetate + Hydroquinone (R00361, EC 1.1.5.4). Catalysed by malate dehydrogenase (quinone): mqo (HKBT1_2995).

Methylcitrate cycle (module M00982, complete in this genome):
(1) Oxaloacetate + Propanoyl-CoA <=> 2-Methylcitrate. 2-Methylcitrate + CoA <=> Propanoyl-CoA + Oxaloacetate + H2O (R00931, EC 2.3.3.5). Catalysed by 2-methylcitrate synthase: gltA1.
(2) 2-Methylcitrate => 2-Methyl-trans-aconitate. Reaction R11263. No gene is listed for this step.
(3) 2-Methyl-trans-aconitate => (Z)-But-2-ene-1,2,3-tricarboxylate. Reaction R11264. No gene is listed for this step.
* Alternative to steps 2-3: 2-Methylcitrate => (Z)-But-2-ene-1,2,3-tricarboxylate. 2-Methylcitrate <=> (Z)-But-2-ene-1,2,3-tricarboxylate + H2O (R04424, EC 4.2.1.79). Catalysed by 2-methylcitrate dehydratase: HKBT1_1197.
(4) (Z)-But-2-ene-1,2,3-tricarboxylate <=> (2S,3R)-3-Hydroxybutane-1,2,3-tricarboxylate. (2S,3R)-3-Hydroxybutane-1,2,3-tricarboxylate <=> (Z)-But-2-ene-1,2,3-tricarboxylate + H2O (R04425, EC 4.2.1.99). Catalysed by aconitate hydratase A / 2-methylisocitrate dehydratase: acn.
(5) (2S,3R)-3-Hydroxybutane-1,2,3-tricarboxylate <=> Succinate. (2S,3R)-3-Hydroxybutane-1,2,3-tricarboxylate <=> Pyruvate + Succinate (R00409, EC 4.1.3.30). Catalysed by isocitrate/methylisocitrate lyase: icl (HKBT1_0485), aceAb (HKBT1_2007).
(6) Succinate <=> Fumarate. Reaction R02164 (HKBT1_0265, sdhA, HKBT1_0264, sdhB, sdhC, sdhD, frdA, frdB, frdC, frdD), as in step 8 of module M00009.
(7) Fumarate <=> (S)-Malate. Reaction R01082 (fumC), as in step 9 of module M00009.
(8) (S)-Malate => Oxaloacetate. Reaction R00342 (mdh), as in step 10 of module M00009. Alternatively: Reaction R00361 (mqo), as in step 10 of module M00009.

Glyoxylate cycle (module M00012, complete in this genome):
(1) Acetyl-CoA + Oxaloacetate <=> Citrate. Reaction R00351 (citA, gltA2, gltA1), as in step 1 of module M00009.
(2) Citrate => cis-Aconitate. Reaction R01325 (acn), as in step 2 of module M00009.
(3) cis-Aconitate => Isocitrate. Reaction R01900 (acn), as in step 2 of module M00009.
(4) Isocitrate => Glyoxylate. Isocitrate <=> Succinate + Glyoxylate (R00479, EC 4.1.3.1). Catalysed by isocitrate/methylisocitrate lyase: icl, aceAb.
(5) Acetyl-CoA + Glyoxylate <=> (S)-Malate. (S)-Malate + CoA <=> Acetyl-CoA + H2O + Glyoxylate (R00472, EC 2.3.3.9). Catalysed by malate synthase: glcB (HKBT1_1926).
(6) (S)-Malate <=> Oxaloacetate. Reaction R00342 (mdh), as in step 10 of module M00009.

Glycine cleavage system (module M00621, complete in this genome):
(1) Glycine + Lipoylprotein <=> [Protein]-S8-aminomethyldihydrolipoyllysine + CO2 (R03425, EC 1.4.4.2). Catalysed by glycine cleavage system P protein (glycine dehydrogenase): gcvB (HKBT1_1921).
(2) [Protein]-S8-aminomethyldihydrolipoyllysine + Tetrahydrofolate <=> Dihydrolipoylprotein + 5,10-Methylenetetrahydrofolate + Ammonia (R04125, EC 2.1.2.10). Catalysed by glycine cleavage system T protein (aminomethyltransferase): gcvT (HKBT1_2331).
(3) Dihydrolipoylprotein => Lipoylprotein. Dihydrolipoylprotein + NAD+ <=> Lipoylprotein + NADH + H+ (R03815, EC 1.8.1.4). Catalysed by dihydrolipoyl dehydrogenase: lpd.
(4) From the substrate of step 2: Glycine + Tetrahydrofolate => Ammonia + 5,10-Methylenetetrahydrofolate. Glycine + Tetrahydrofolate + NAD+ <=> 5,10-Methylenetetrahydrofolate + Ammonia + CO2 + NADH + H+ (R01221, EC 1.4.1.27). Catalysed by glycine cleavage system P protein (glycine dehydrogenase): gcvB; dihydrolipoyl dehydrogenase: lpd; glycine cleavage system T protein (aminomethyltransferase): gcvT; glycine cleavage system H protein: gcvH (HKBT1_1915).

Serine biosynthesis, glycerate-3P => serine (module M00020, complete in this genome):
(1) 3-Phospho-D-glycerate => 3-Phosphonooxypyruvate. 3-Phospho-D-glycerate + NAD+ <=> 3-Phosphonooxypyruvate + NADH + H+ (R01513, EC 1.1.1.95). Catalysed by D-3-phosphoglycerate dehydrogenase / 2-oxoglutarate reductase: serA2 (HKBT1_0764), serA1 (HKBT1_3146).
(2) 3-Phosphonooxypyruvate => O-Phospho-L-serine. O-Phospho-L-serine + 2-Oxoglutarate <=> 3-Phosphonooxypyruvate + L-Glutamate (R04173, EC 2.6.1.52). Catalysed by phosphoserine aminotransferase: serC (HKBT1_0927).
(3) O-Phospho-L-serine => L-Serine. O-Phospho-L-serine + H2O <=> L-Serine + Orthophosphate (R00582, EC 3.1.3.3). Catalysed by phosphoserine phosphatase: serB2 (HKBT1_3197).

Propanoyl-CoA metabolism, propanoyl-CoA => succinyl-CoA (module M00741, complete in this genome):
(1) Propanoyl-CoA => (S)-Methylmalonyl-CoA. ATP + Propanoyl-CoA + HCO3- <=> ADP + Orthophosphate + (S)-Methylmalonyl-CoA (R01859, EC 6.4.1.3). Catalysed by acetyl-CoA/propionyl-CoA/long-chain acyl-CoA carboxylase, biotin carboxylase, biotin carboxyl carrier protein: accA3 (HKBT1_3463); acetyl-CoA/propionyl-CoA carboxylase carboxyl transferase subunit: accD6 (HKBT1_2371); propionyl-CoA/long-chain acyl-CoA carboxylase carboxyl transferase subunit: accD5 (HKBT1_3458); acyl-CoA carboxylase epsilon subunit: HKBT1_3459.
(2) (S)-Methylmalonyl-CoA => (R)-Methylmalonyl-CoA. (R)-Methylmalonyl-CoA <=> (S)-Methylmalonyl-CoA (R02765, EC 5.1.99.1). Catalysed by methylmalonyl-CoA/ethylmalonyl-CoA epimerase: HKBT1_1406.
(3) (R)-Methylmalonyl-CoA <=> Succinyl-CoA (R00833, EC 5.4.99.2). Catalysed by methylmalonyl-CoA mutase: mutA (HKBT1_1590), mutB (HKBT1_1591).

Cysteine biosynthesis, serine => cysteine (module M00021, complete in this genome):
(1) L-Serine => O-Acetyl-L-serine. L-Serine + Acetyl-CoA <=> O-Acetyl-L-serine + CoA (R00586, EC 2.3.1.30). Catalysed by serine O-acetyltransferase: cysE (HKBT1_2463).
(2) O-Acetyl-L-serine + Hydrogen sulfide => L-Cysteine. O-Acetyl-L-serine + Hydrogen sulfide <=> L-Cysteine + Acetate (R00897, EC 2.5.1.47). Catalysed by cysteine synthase: cysK1 (HKBT1_2462), HKBT1_3889.

Phosphate acetyltransferase-acetate kinase pathway, acetyl-CoA => acetate (module M00579, complete in this genome):
(1) Acetyl-CoA <=> Acetyl phosphate. Acetyl-CoA + Orthophosphate <=> CoA + Acetyl phosphate (R00230, EC 2.3.1.8). Catalysed by phosphate acetyltransferase: HKBT1_0424.
(2) Acetyl phosphate <=> Acetate. ATP + Acetate <=> ADP + Acetyl phosphate (R00315, EC 2.7.2.1). Catalysed by acetate kinase: ackA (HKBT1_0425).

Reductive pentose phosphate cycle (Calvin cycle) (module M00165, partly present):
(1) CO2 + D-Ribulose 1,5-bisphosphate => 3-Phospho-D-glycerate. Reaction R00024. No gene is listed for this step.
(2) 3-Phospho-D-glycerate <=> 3-Phospho-D-glyceroyl phosphate. Reaction R01512 (pgk), as in step 7 of module M00001.
(3) 3-Phospho-D-glyceroyl phosphate <=> D-Glyceraldehyde 3-phosphate. Reaction R01061 (gap), as in step 6 of module M00001.
(4) D-Glyceraldehyde 3-phosphate <=> Glycerone phosphate. Reaction R01015 (tpiA), as in step 5 of module M00001.
(5) D-Glyceraldehyde 3-phosphate + Glycerone phosphate <=> D-Fructose 1,6-bisphosphate. Reaction R01068 (fba), as in step 4 of module M00001.
(6) D-Fructose 1,6-bisphosphate => D-Fructose 6-phosphate. D-Fructose 1,6-bisphosphate + H2O <=> D-Fructose 6-phosphate + Orthophosphate (R00762, EC 3.1.3.11). Catalysed by fructose-1,6-bisphosphatase II: glpX (HKBT1_1165).
(7) D-Fructose 6-phosphate + D-Glyceraldehyde 3-phosphate <=> D-Erythrose 4-phosphate + D-Xylulose 5-phosphate. Reaction R01067 (tkt), as in step 8 of module M00004.
(8) D-Erythrose 4-phosphate + Glycerone phosphate => Sedoheptulose 1,7-bisphosphate. Sedoheptulose 1,7-bisphosphate <=> Glycerone phosphate + D-Erythrose 4-phosphate (R01829, EC 4.1.2.13). Catalysed by fructose-bisphosphate aldolase, class II: fba.
(9) From the product of step 7: D-Erythrose 4-phosphate + D-Fructose 6-phosphate <=> Sedoheptulose 7-phosphate + D-Glyceraldehyde 3-phosphate. Reaction R08575 (tal), as in step 7 of module M00004.
(10) From the product of step 8: Sedoheptulose 1,7-bisphosphate => Sedoheptulose 7-phosphate. Reaction R01845. No gene is listed for this step.
(11) Sedoheptulose 7-phosphate + D-Glyceraldehyde 3-phosphate <=> D-Ribose 5-phosphate + D-Xylulose 5-phosphate. Reaction R01641 (tkt), as in step 6 of module M00004.
(12) D-Ribose 5-phosphate <=> D-Ribulose 5-phosphate. Reaction R01056 (HKBT1_2603), as in step 5 of module M00004.
(13) From the product of step 11: D-Xylulose 5-phosphate <=> D-Ribulose 5-phosphate. Reaction R01529 (rpe), as in step 4 of module M00004.
(14) D-Ribulose 5-phosphate => D-Ribulose 1,5-bisphosphate. Reaction R01523. No gene is listed for this step.

Reductive citrate cycle (Arnon-Buchanan cycle) (module M00173, partly present):
(1) Acetyl-CoA <=> Pyruvate. 2 Reduced ferredoxin + Acetyl-CoA + CO2 + 2 H+ <=> 2 Oxidized ferredoxin + Pyruvate + CoA (R01196, EC 1.2.7.11). Catalysed by 2-oxoglutarate/2-oxoacid ferredoxin oxidoreductase subunit alpha: HKBT1_2593; 2-oxoglutarate/2-oxoacid ferredoxin oxidoreductase subunit beta: HKBT1_2592.
(2) Pyruvate => Phosphoenolpyruvate. ATP + Pyruvate + Orthophosphate <=> AMP + Phosphoenolpyruvate + Diphosphate (R00206, EC 2.7.9.1). Catalysed by pyruvate, orthophosphate dikinase: ppdK (HKBT1_1193).
(3) Phosphoenolpyruvate => Oxaloacetate. Reaction R00345. No gene is listed for this step.
* Alternative to steps 2-3: Pyruvate => Oxaloacetate. ATP + Pyruvate + HCO3- <=> ADP + Orthophosphate + Oxaloacetate (R00344, EC 6.4.1.1). Catalysed by pyruvate carboxylase: pca (HKBT1_3116).
(4) Oxaloacetate <=> (S)-Malate. Reaction R00342 (mdh), as in step 10 of module M00009.
(5) (S)-Malate <=> Fumarate. Reaction R01082 (fumC), as in step 9 of module M00009.
(6) Fumarate <=> Succinate. Reaction R02164 (HKBT1_0265, sdhA, HKBT1_0264, sdhB, sdhC, sdhD, frdA, frdB, frdC, frdD), as in step 8 of module M00009.
(7) Succinate <=> Succinyl-CoA. Reaction R00405 (sucD, sucC), as in step 7 of module M00009.
(8) Succinyl-CoA <=> 2-Oxoglutarate. Reaction R01197 (HKBT1_2593, HKBT1_2592), as in the alternative to steps 4-5 of module M00009.
(9) 2-Oxoglutarate <=> Isocitrate. Reaction R00267 (icd2, icd1), as in step 3 of module M00009.
(10) Isocitrate => cis-Aconitate. Reaction R01900 (acn), as in step 2 of module M00009.
(11) cis-Aconitate => Citrate. Reaction R01325 (acn), as in step 2 of module M00009.
(12) Citrate => (3S)-Citryl-CoA. Reaction R01322. No gene is listed for this step.
(13) (3S)-Citryl-CoA => Oxaloacetate + Acetyl-CoA. Reaction R00354. No gene is listed for this step.

Further reactions:
* Acetyl-CoA => Malonyl-CoA. ATP + Acetyl-CoA + HCO3- <=> ADP + Orthophosphate + Malonyl-CoA (R00742, EC 6.4.1.2). Catalysed by acetyl-CoA carboxylase biotin carboxyl carrier protein: HKBT1_3395; acetyl-CoA/propionyl-CoA/long-chain acyl-CoA carboxylase, biotin carboxylase, biotin carboxyl carrier protein: accA3; acetyl-CoA/propionyl-CoA carboxylase carboxyl transferase subunit: accD6.
* 3-Hydroxypropionyl-CoA => Propenoyl-CoA. 3-Hydroxypropionyl-CoA <=> Propenoyl-CoA + H2O (R03045, EC 4.2.1.17). Catalysed by 3-hydroxyacyl-CoA dehydrogenase / enoyl-CoA hydratase / 3-hydroxybutyryl-CoA epimerase: fadB (HKBT1_0903).
* Crotonoyl-CoA <=> (S)-3-Hydroxybutanoyl-CoA. (S)-3-Hydroxybutanoyl-CoA <=> Crotonoyl-CoA + H2O (R03026, EC 4.2.1.17). Catalysed by 3-hydroxyacyl-CoA dehydrogenase / enoyl-CoA hydratase / 3-hydroxybutyryl-CoA epimerase: fadB.
* (S)-3-Hydroxybutanoyl-CoA <=> Acetoacetyl-CoA. (S)-3-Hydroxybutanoyl-CoA + NAD+ <=> Acetoacetyl-CoA + NADH + H+ (R01975, EC 1.1.1.35). Catalysed by 3-hydroxyacyl-CoA dehydrogenase / enoyl-CoA hydratase / 3-hydroxybutyryl-CoA epimerase: fadB.
* Acetoacetyl-CoA <=> Acetyl-CoA. 2 Acetyl-CoA <=> CoA + Acetoacetyl-CoA (R00238, EC 2.3.1.9). Catalysed by acetyl-CoA C-acetyltransferase: fadA2 (HKBT1_0260), fadA (HKBT1_0902), HKBT1_0962, fadA3 (HKBT1_1135), fadA4 (HKBT1_1407), HKBT1_1956, ltp3 (HKBT1_3724).
* (2S)-Ethylmalonyl-CoA <=> (2R)-Ethylmalonyl-CoA (R09979, EC 5.1.99.1). Catalysed by methylmalonyl-CoA/ethylmalonyl-CoA epimerase: HKBT1_1406.
* Glycine => L-Serine. 5,10-Methylenetetrahydrofolate + Glycine + H2O <=> Tetrahydrofolate + L-Serine (R00945, EC 2.1.2.1). Catalysed by glycine hydroxymethyltransferase: glyA2 (HKBT1_0077), glyA (HKBT1_1158).
* (S)-Malate <=> Pyruvate. (S)-Malate + NAD+ <=> Pyruvate + CO2 + NADH + H+ (R00214, EC 1.1.1.38). Catalysed by malate dehydrogenase (oxaloacetate-decarboxylating): mez (HKBT1_2459).
* Acetate => Acetyl-CoA. ATP + Acetate + CoA <=> AMP + Diphosphate + Acetyl-CoA (R00235, EC 6.2.1.1). Catalysed by acetyl-CoA synthetase: acs (HKBT1_3870).
* 10-Formyltetrahydrofolate => 5,10-Methenyltetrahydrofolate. 5,10-Methenyltetrahydrofolate + H2O <=> 10-Formyltetrahydrofolate + H+ (R01655, EC 3.5.4.9). Catalysed by methylenetetrahydrofolate dehydrogenase (NADP+) / methenyltetrahydrofolate cyclohydrolase: folD (HKBT1_3544).
* 5,10-Methenyltetrahydrofolate => 5,10-Methylenetetrahydrofolate. 5,10-Methylenetetrahydrofolate + NADP+ <=> 5,10-Methenyltetrahydrofolate + NADPH (R01220, EC 1.5.1.5). Catalysed by methylenetetrahydrofolate dehydrogenase (NADP+) / methenyltetrahydrofolate cyclohydrolase: folD.
* 3-Oxopropanoate => Acetyl-CoA. 3-Oxopropanoate + CoA + NAD+ <=> Acetyl-CoA + CO2 + NADH + H+ (R00705, EC 1.2.1.18, 1.2.1.27). Catalysed by malonate-semialdehyde dehydrogenase (acetylating) / methylmalonate-semialdehyde dehydrogenase: mmsA (HKBT1_0791).
* 3-Oxopropanoate => Acetyl-CoA. 3-Oxopropanoate + CoA + NADP+ <=> Acetyl-CoA + CO2 + NADPH + H+ (R00706, EC 1.2.1.18). Catalysed by malonate-semialdehyde dehydrogenase (acetylating) / methylmalonate-semialdehyde dehydrogenase: mmsA.
* D-Ribose 5-phosphate <=> 5-Phospho-alpha-D-ribose 1-diphosphate. ATP + D-Ribose 5-phosphate <=> AMP + 5-Phospho-alpha-D-ribose 1-diphosphate (R01049, EC 2.7.6.1). Catalysed by ribose-phosphate pyrophosphokinase: prsA (HKBT1_1069).
* Pyruvate => Acetyl-CoA. Pyruvate + CoA + NAD+ <=> Acetyl-CoA + CO2 + NADH + H+ (R00209, EC 1.2.1.104). Catalysed by pyruvate dehydrogenase E1 component: aceE (HKBT1_2364); dihydrolipoyl dehydrogenase: lpd; pyruvate dehydrogenase E2 component (dihydrolipoyllysine-residue acetyltransferase): dlaT (HKBT1_2335).
* (S)-3-Hydroxybutanoyl-CoA <=> Acetoacetyl-CoA. (S)-3-Hydroxybutanoyl-CoA + NADP+ <=> Acetoacetyl-CoA + NADPH + H+ (R01976, EC 1.1.1.157). Catalysed by 3-hydroxybutyryl-CoA dehydrogenase: HKBT1_0486, fadB3 (HKBT1_1807).
* 2-Oxoglutarate => Succinyl-CoA. 2-Oxoglutarate + CoA + NAD+ <=> Succinyl-CoA + CO2 + NADH + H+ (R08549, EC 1.2.1.105). Catalysed by dihydrolipoyl dehydrogenase: lpd; multifunctional 2-oxoglutarate metabolism enzyme: kgd.
* alpha-D-Glucose 6-phosphate <=> beta-D-Fructose 6-phosphate (R02740, EC 5.3.1.9). Catalysed by glucose-6-phosphate isomerase: pgi.
* L-Serine => Ammonia + Pyruvate. L-Serine <=> Pyruvate + Ammonia (R00220, EC 4.3.1.17, 4.3.1.19). Catalysed by L-serine dehydratase: sdaA (HKBT1_0076); threonine dehydratase: ilvA (HKBT1_1662).
* Formaldehyde => Formate. S-(Hydroxymethyl)glutathione + NAD+ <=> S-Formylglutathione + NADH + H+ (R06983, EC 1.1.1.284). Catalysed by S-(hydroxymethyl)glutathione dehydrogenase / alcohol dehydrogenase: adhB (HKBT1_0800).

Modules complete in this genome:
* Serine biosynthesis, glycerate-3P => serine (M00020)
* Cysteine biosynthesis, serine => cysteine (M00021)
* Citrate cycle, first carbon oxidation, oxaloacetate => 2-oxoglutarate (M00010)
* Citrate cycle, second carbon oxidation, 2-oxoglutarate => oxaloacetate (M00011)
* Glyoxylate cycle (M00012)
* Glycolysis, core module involving three-carbon compounds (M00002)
* Pentose phosphate pathway (Pentose phosphate cycle) (M00004)
* PRPP biosynthesis, ribose-5P => PRPP (M00005)
* Pentose phosphate pathway, oxidative phase, glucose-6P => ribulose-5P (M00006)
* Glycolysis (Embden-Meyerhof pathway), glucose => pyruvate (M00001)
* Pentose phosphate pathway, non-oxidative phase, fructose-6P => ribose-5P (M00007)
* Citrate cycle (TCA cycle, Krebs cycle) (M00009)
* Propanoyl-CoA metabolism, propanoyl-CoA => succinyl-CoA (M00741)
* Glycine cleavage system (M00621)
* Phosphate acetyltransferase-acetate kinase pathway, acetyl-CoA => acetate (M00579)
* Pyruvate oxidation, pyruvate => acetyl-CoA (M00307)
* Methylcitrate cycle (M00982)
